Cardiolipin Biosynthesis CL(16:0/18:2(9Z,11Z)/18:2(9Z,11Z)/i-22:0) (SMP0206374)

Organism: Homo sapiens
Category: Metabolite Pathway / Metabolic

Description:
Cardiolipin (CL) is an important component of the inner mitochondrial membrane where it constitutes about 20% of the total lipid composition. It is essential for the optimal function of numerous enzymes that are involved in mitochondrial energy metabolism (Wikipedia). Cardiolipin biosynthesis occurs mainly in the mitochondria, but there also exists an alternative synthesis route for CDP-diacylglycerol that takes place in the endoplasmic reticulum. This second route may supplement this pathway. All membrane-localized enzymes are coloured dark green in the image. First, dihydroxyacetone phosphate (or glycerone phosphate) from glycolysis is used by the cytosolic enzyme glycerol-3-phosphate dehydrogenase [NAD(+)] to synthesize sn-glycerol 3-phosphate. Second, the mitochondrial outer membrane enzyme glycerol-3-phosphate acyltransferase esterifies an acyl-group to the sn-1 position of sn-glycerol 3-phosphate to form 1-acyl-sn-glycerol 3-phosphate (lysophosphatidic acid or LPA). Third, the enzyme 1-acyl-sn-glycerol-3-phosphate acyltransferase converts LPA into phosphatidic acid (PA or 1,2-diacyl-sn-glycerol 3-phosphate) by esterifying an acyl-group to the sn-2 position of the glycerol backbone. PA is then transferred to the inner mitochondrial membrane to continue cardiolipin synthesis. Fourth, magnesium-dependent phosphatidate cytidylyltransferase catalyzes the conversion of PA into CDP-diacylglycerol. Fifth, CDP-diacylglycerol--glycerol-3-phosphate 3-phosphatidyltransferase synthesizes phosphatidylglycerophosphate (PGP). Sixth, phosphatidylglycerophosphatase and protein-tyrosine phosphatase dephosphorylates PGP to form phosphatidylglycerol (PG). Last, cardiolipin synthase catalyzes the synthesis of cardiolipin by transferring a phosphatidyl group from a second CDP-diacylglycerol to PG. It requires a divalent metal cation cofactor.

Reactions among these elements:
1. Dihydroxyacetone phosphate + NADH => Glycerol 3-phosphate + NAD; catalyst: Glycerol-3-phosphate dehydrogenase [NAD(+)], cytoplasmic (GPD1)

Proteins:
Glycerol-3-phosphate dehydrogenase [NAD(+)], cytoplasmic (GPD1, P21695); 1-Acyl-sn-glycerol-3-phosphate acyltransferase epsilon (AGPAT5, Q9NUQ2); Phosphatidate cytidylyltransferase 2 (CDS2, O95674); CDP-diacylglycerol--glycerol-3-phosphate 3-phosphatidyltransferase, mitochondrial (PGS1, Q32NB8); Phosphatidylglycerophosphatase and protein-tyrosine phosphatase 1 (PTPMT1, Q8WUK0); Cardiolipin synthase (CRLS1, Q9UJA2); Glycerol-3-phosphate acyltransferase

Genes in the diagram:
GPAM

Metabolites:
(9Z,11Z)-Octadecadienoyl-CoA; CDP-DG(18:2(9Z,11Z)/i-22:0); Coenzyme A; Cytidine monophosphate; Cytidine triphosphate; Dihydroxyacetone phosphate; Glycerol 3-phosphate; Hydrogen Ion; LysoPA(16:0/0:0); NAD; NADH; PG(16:0/16:0); Phosphate; Pyrophosphate; Water

References:
PMID 16678169, PMID 21173190, PMID 22409430, PMID 18238778, PMID 16460752, PMID 24549054, PMID 7772607, PMID 14702039, PMID 17974005